ModelinRefCondition_mgdg181_9_c (bgoli/cbmpy-dev): Glyoxylate and dicarboxylate metabolism
Organism: an organism or community that the file does not name
5 reactions.
The model file names no subsystems; reactions are grouped by the subsystem or pathway that their identifiers have in BiGG, VMH, KEGG or MetaCyc, so a group may be only a fragment of its pathway.

reaction | equation | compartment | EC | gene rule | PMID
DDPGA: 2-dehydro-3-deoxy-phosphogluconate aldolase | 4-Hydroxy-2-oxoglutarate <=> Pyruvate + Glyoxylate | cytosol | 4.1.3.16, 4.1.3.42 | - | -
SPT_syn: serine-glyoxilate aminotransferase | Glyoxylate + L-Serine <=> Glycine + Hydroxypyruvate | cytosol | 2.6.1.45 | - | -
GLXO3r: glyoxylate dehydrogenase | O2 + H2O + Glyoxylate <=> H+ + Hydrogen peroxide + Oxalate | cytosol | 1.2.3.5 | - | -
GLYCTO1: Glycolate oxidase | O2 + Glycolate => Hydrogen peroxide + Glyoxylate | cytosol | 1.1.3.15 | - | -
FDH6pp: Formate Dehydrogenase (ferrocytochrome c6) (periplasm) | 2 Ferricytochrome c6 [periplasm] + Formate [cytosol] => H+ [cytosol] + CO2 [cytosol] + 2 Ferrocytochrome c6 [periplasm] | several | - | - | -